One subsystem of Brevundimonas-naejangsanensis (paromita98/RECONSTRUCTION-OF-GENOME-SCALE-METABOLIC-MODEL), a genome-scale metabolic model of Brevundimonas naejangsanensis: 10 reactions and 7 genes.

1. hydrogen-carbonate:L-glutamine amido-ligase (ADP-forming, carbamate-phosphorylating), EC 6.3.5.5, 2.7.2.9
   H2O + 2 ATP + H2CO3 + L-Glutamine => Phosphate + 2 H+ + 2 ADP + Carbamoylphosphate + L-Glutamate  (cytosol)
   Genes: NZ_CP032707_1_1582541_1579290 and NZ_CP032707_1_1585996_1587114

2. Acetyl-CoA:L-glutamate N-acetyltransferase, EC 2.3.1.1
   Acetyl-CoA + L-Glutamate => H+ + CoA + N-Acetyl-L-glutamate  (cytosol)
   Genes: NZ_CP032707_1_1364188_1365414

3. ATP:N-acetyl-L-glutamate 5-phosphotransferase, EC 2.7.2.8
   ATP + N-Acetyl-L-glutamate <=> ADP + n-acetylglutamyl-phosphate  (cytosol)
   Genes: NZ_CP032707_1_643399_644298

4. N-acetyl-L-glutamate-5-semialdehyde:NADP+ 5-oxidoreductase (phosphrylating), EC 1.2.1.38
   Phosphate + NADP + 2-Acetamido-5-oxopentanoate <=> H+ + NADPH + n-acetylglutamyl-phosphate  (cytosol)

5. N2-Acetyl-L-ornithine:L-glutamate N-acetyltransferase, EC 2.3.1.35
   L-Glutamate + N-Acetylornithine => N-Acetyl-L-glutamate + Ornithine  (cytosol)
   Genes: NZ_CP032707_1_1364188_1365414

6. Carbamoyl-phosphate:L-ornithine carbamoyltransferase, EC 2.1.3.3
   Carbamoylphosphate + Ornithine => Phosphate + H+ + Citrulline  (cytosol)

7. L-Citrulline:L-aspartate ligase (AMP-forming), EC 6.3.4.5
   ATP + L-Aspartate + Citrulline => PPi + 2 H+ + AMP + L-Argininosuccinate  (cytosol)
   Genes: NZ_CP032707_1_1149518_1148304

8. 2-(Nomega-L-arginino)succinate arginine-lyase (fumarate-forming), EC 4.3.2.1
   L-Argininosuccinate <=> Fumarate + L-Arginine  (cytosol)
   Genes: NZ_CP032707_1_1429315_1427930

9. N2-Acetyl-L-ornithine:2-oxoglutarate aminotransferase, EC 2.6.1.11, 2.6.1.69
   2-Oxoglutarate + N-Acetylornithine <=> L-Glutamate + 2-Acetamido-5-oxopentanoate  (cytosol)
   Genes: NZ_CP032707_1_861568_860429

10. rxn07456, EC 6.3.5.5, 2.7.2.9
   NH3 + 2 ATP + H2CO3 => Phosphate + 2 H+ + 2 ADP + Carbamoylphosphate  (cytosol)
   Genes: NZ_CP032707_1_1582541_1579290 and NZ_CP032707_1_1585996_1587114

Subsystem: L-arginine biosynthesis II (acetyl cycle)